Energy Metabolism in an organism or community that the file does not name
Subsystem of SRR9205580.asm1 (Gibbons-Lab/2021_microbiome_course_data), a genome-scale metabolic model of an organism or community that the file does not name. It holds 3 reactions and 9 genes.
The model file names no subsystems; reactions are grouped by the subsystem or pathway that their identifiers have in BiGG, VMH, KEGG or MetaCyc, so a group may be only a fragment of its pathway.

1. Cytochrome-c oxidase (2 protons translocated) periplasm, EC 1.9.3.1
   2 Ferrocytochrome C [cytosol] + 4 H+ [cytosol] + 0.5 O2 [cytosol] -> 2 Ferricytochrome c [cytosol] + H2O [cytosol] + 2 H+ [periplasm]
   MetaNetX MNXR138189

2. Menaquinone cytochrome oxidoreductase (periplasmic) 3 proton translocated / 2e-
   2 Ferricytochrome c [cytosol] + H+ [cytosol] + Menaquinol 8 [cytosol] -> 2 Ferrocytochrome C [cytosol] + 3 H+ [periplasm] + Menaquinone 8 [cytosol]
   Genes: k141_34_114 and k141_7_74 and k141_7_75
   MetaNetX MNXR138201

3. Hydrogenase (menaquinone8: 2 protons)
   Hydrogen [cytosol] + 2 H+ [cytosol] + Menaquinone 8 [cytosol] -> 2 H+ [extracellular space] + Menaquinol 8 [cytosol]
   Genes: k141_25_18 and k141_25_19 and k141_25_20 and k141_25_21 and k141_46_15 and k141_46_16
   Rhea 29051, 29052; MetaNetX MNXR100754

Genes: k141_34_114, k141_7_74, k141_7_75, k141_25_18, k141_25_19, k141_25_20, k141_25_21, k141_46_15, k141_46_16